One subsystem of Gut microbiome atlas model msp_0109, a genome-scale metabolic model of [Clostridium] scindens 2 (metagenomic species pangenome msp_0109): 3 reactions.
The model file names no subsystems; reactions are grouped by the subsystem or pathway that their identifiers have in BiGG, VMH, KEGG or MetaCyc, so a group may be only a fragment of its pathway.

1. (2-Aminoethyl)phosphonate:pyruvate aminotransferase, EC 2.6.1.37
   Pyruvate + Ciliatine <-> L-Alanine + Phosphonoacetaldehyde  (cytosol)

2. 2-Phosphonoacetaldehyde phosphonohydrolase, EC 3.11.1.1
   H2O + Phosphonoacetaldehyde -> Phosphate + Acetaldehyde  (cytosol)

3. acetyl-CoA:demethylphosphinothricin N-acetyltransferase, EC 2.3.1.-, 2.3.1.183
   Acetyl-CoA + Demethylphosphinothricin <-> CoA + N-Adpt  (cytosol)

Subsystem: Phosphonate and phosphinate metabolism